One subsystem of Path2Models BMID000000142558, a genome-scale metabolic model of Bacillus amyloliquefaciens IT-45: 67 reactions and 48 genes.
The model assigns no subsystems; reactions are grouped by the KEGG pathway of their KEGG reaction, so a group may be only a fragment of its pathway. Arrows are two-way because the pipeline did not curate directions.

reaction | equation | compartment | EC | gene rule | PMID
ATP:UMP phosphotransferase | UDP + ADP <-> ATP + UMP(2-) | intracellular | 2.7.4.14, 2.7.4.22, 2.7.4.25, 2.7.4.4 | KSO_011175 or KSO_008890 | -
UMP:diphosphate phospho-alpha-D-ribosyltransferase | uracil + 5-phosphoribosyl diphosphate <-> diphosphate(3-) + UMP(2-) | intracellular | 2.4.2.9 | KSO_002000 or KSO_011710 | -
Orotidine-5'-phosphate:diphosphate phospho-alpha-D-ribosyl-transferase | orotate + 5-phosphoribosyl diphosphate <-> diphosphate(3-) + orotidine 5'-phosphate(3-) | intracellular | 2.4.2.10 | KSO_011665 | -
orotidine-5'-phosphate carboxy-lyase (UMP-forming) | H(+) + orotidine 5'-phosphate(3-) <-> CO(2) + UMP(2-) | intracellular | 4.1.1.23 | KSO_011670 | -
ATP:uridine 5'-phosphotransferase | H(+) + ADP + UMP(2-) <-> uridine + ATP | intracellular | 2.7.1.48 | KSO_006860 | -
UTP:uridine 5'-phosphotransferase | 2 H(+) + UDP + UMP(2-) <-> UTP (3-) + uridine | intracellular | 2.7.1.48 | KSO_006860 | -
GTP:uridine 5'-phosphotransferase | H(+) + uridine + GTP <-> H(+) + GDP(2-) + UMP(2-) | intracellular | 2.7.1.48 | KSO_006860 | -
GTP:cytidine 5'-phosphotransferase | H(+) + cytidine + GTP <-> H(+) + GDP(2-) + CMP | intracellular | 2.7.1.-, 2.7.1.48 | KSO_006860 | -
ITP:uridine 5'-phosphotransferase | 2 H(+) + UMP(2-) + IDP <-> uridine + ITP(3-) | intracellular | 2.7.1.48 | KSO_006860 | -
ITP:cytidine 5'-phosphotransferase | 2 H(+) + CMP + IDP <-> cytidine + ITP(3-) | intracellular | 2.7.1.48 | KSO_006860 | -
ATP:cytidine 5'-phosphotransferase | H(+) + CMP + ADP <-> ATP + cytidine | intracellular | 2.7.1.-, 2.7.1.48, 2.7.1.76 | KSO_006860 | -
UTP:cytidine 5'-phosphotransferase | 2 H(+) + UDP + CMP <-> UTP (3-) + cytidine | intracellular | 2.7.1.48 | KSO_006860 | -
dATP:cytidine 5'-phosphotransferase | H(+) + CMP + dADP <-> dATP + cytidine | intracellular | 2.7.1.48 | KSO_006860 | -
dGTP:cytidine 5'-phosphotransferase | 2 H(+) + CMP + dGDP <-> cytidine + dGTP(3-) | intracellular | 2.7.1.48 | KSO_006860 | -
dTTP:cytidine 5'-phosphotransferase | 2 H(+) + dTDP + CMP <-> cytidine + dTTP(3-) | intracellular | 2.7.1.48 | KSO_006860 | -
dCTP:cytidine 5'-phosphotransferase | 2 H(+) + CMP + dCDP <-> cytidine + dCTP(3-) | intracellular | 2.7.1.48 | KSO_006860 | -
dUTP:cytidine 5'-phosphotransferase | 2 H(+) + CMP + dUDP <-> cytidine + dUTP(3-) | intracellular | 2.7.1.48 | KSO_006860 | -
Cytidine-5'-monophosphate phosphohydrolase | H2O + CMP <-> cytidine + phosphate | intracellular | 3.1.3.1, 3.1.3.2, 3.1.3.5 | KSO_015150 | -
Cytidine aminohydrolase | H(+) + H2O + cytidine <-> NH4(+) + uridine | intracellular | 3.5.4.5 | KSO_007585 | -
UTP:ammonia ligase (ADP-forming) | 2 H(+) + CTP(3-) + ADP + phosphate <-> UTP (3-) + NH4(+) + ATP | intracellular | 6.3.4.2 | KSO_001870 | -
dCMP aminohydrolase | H(+) + H2O + dCMP(2-) <-> NH4(+) + dUMP | intracellular | 3.5.4.12, 3.5.4.14 | KSO_007445 | -
dUTP nucleotidohydrolase | H2O + dUTP(3-) <-> H(+) + diphosphate(3-) + dUMP | intracellular | 3.6.1.19, 3.6.1.23 | KSO_010560 or KSO_006335 | -
ATP:dUMP phosphotransferase | dUDP + ADP <-> dUMP + ATP | intracellular | 2.7.4.14, 2.7.4.22, 2.7.4.25, 2.7.4.4, 2.7.4.9, 2.7.4.- | KSO_019260 | -
ATP:deoxyuridine 5'-phosphotransferase | H(+) + dUMP + ADP <-> ATP + 2'-deoxyuridine | intracellular | 2.7.1.21, 2.7.1.76 | KSO_001920 | -
Deoxycytidine aminohydrolase | H(+) + H2O + 2'-deoxycytidine <-> NH4(+) + 2'-deoxyuridine | intracellular | 3.5.4.14, 3.5.4.5 | KSO_007585 | -
deoxyuridine:orthophosphate 2-deoxy-D-ribosyltransferase | 2'-deoxyuridine + phosphate <-> uracil + 2-deoxy-alpha-D-ribose 1-phosphate(2-) | intracellular | 2.4.2.1, 2.4.2.2, 2.4.2.23, 2.4.2.4 | KSO_008600 or KSO_009635 | -
5,10-Methylenetetrahydrofolate:dUMP C-methyltransferase | (6R)-5,10-methylenetetrahydrofolate + dUMP <-> dTMP + dihydrofolate(2-) | intracellular | 2.1.1.45 | KSO_009450 | -
ATP:dTMP phosphotransferase | dTDP + ADP <-> dTMP + ATP | intracellular | 2.7.4.12, 2.7.4.9 | KSO_019260 | -
Thymidylate 5'-phosphohydrolase | H2O + dTMP <-> thymidine + phosphate | intracellular | 3.1.3.35, 3.1.3.5 | KSO_015150 | -
ATP:thymidine 5'-phosphotransferase | H(+) + dTMP + ADP <-> ATP + thymidine | intracellular | 2.7.1.21 | KSO_001920 | -
UTP:RNA uridylyltransferase | diphosphate(3-) + A 3'-phosphopolynucleotide <-> UTP (3-) + A 3'-phosphopolynucleotide | intracellular | 2.7.7.48, 2.7.7.52, 2.7.7.6 | KSO_001865 or KSO_011595 or KSO_018685 or KSO_018860 or KSO_018865 | -
polyribonucleotide:phosphate uridylyltransferase | UDP + A 3'-phosphopolynucleotide <-> A 3'-phosphopolynucleotide + phosphate | intracellular | 2.7.7.8 | KSO_011085 | -
CTP:RNA cytidylyltransferase (DNA-directed) | A 3'-phosphopolynucleotide + CTP(3-) <-> diphosphate(3-) + A 3'-phosphopolynucleotide | intracellular | 2.7.7.48, 2.7.7.6 | KSO_001865 or KSO_011595 or KSO_018685 or KSO_018860 or KSO_018865 | -
polyribonucleotide:phosphate cytidylyltransferase | CDP + A 3'-phosphopolynucleotide <-> A 3'-phosphopolynucleotide + phosphate | intracellular | 2.7.7.8 | KSO_011085 | -
Deoxycytidine triphosphate:DNA deoxynucleotidyltransferase (DNA-directed) | diphosphate(3-) + DNA <-> dCTP(3-) + DNA | intracellular | 2.7.7.7 | KSO_005890 or KSO_005970 or KSO_007455 or KSO_011140 or KSO_019245 or KSO_019310 or KSO_019400 | -
dCTP:uridine 5'-phosphotransferase | 2 H(+) + dCDP + UMP(2-) <-> uridine + dCTP(3-) | intracellular | 2.7.1.48 | KSO_006860 | -
ATP:dCDP phosphotransferase | H(+) + ATP + dCDP <-> dCTP(3-) + ADP | intracellular | 2.7.4.6 | KSO_008975 | -
dATP:uridine 5'-phosphotransferase | H(+) + dADP + UMP(2-) <-> dATP + uridine | intracellular | 2.7.1.48 | KSO_006860 | -
dGTP:uridine 5'-phosphotransferase | 2 H(+) + dGDP + UMP(2-) <-> uridine + dGTP(3-) | intracellular | 2.7.1.48 | KSO_006860 | -
dTTP:uridine 5'-phosphotransferase | 2 H(+) + dTDP + UMP(2-) <-> uridine + dTTP(3-) | intracellular | 2.7.1.48 | KSO_006860 | -
deoxythymidine triphosphate:DNA deoxynucleotidyltransferase (DNA-directed) | diphosphate(3-) + DNA <-> dTTP(3-) + DNA | intracellular | 2.7.7.7 | KSO_005890 or KSO_005970 or KSO_007455 or KSO_011140 or KSO_019245 or KSO_019310 or KSO_019400 | -
ATP:dTDP phosphotransferase | H(+) + dTDP + ATP <-> dTTP(3-) + ADP | intracellular | 2.7.4.6 | KSO_008975 | -
dUTP:uridine 5'-phosphotransferase | 2 H(+) + dUDP + UMP(2-) <-> uridine + dUTP(3-) | intracellular | 2.7.1.48 | KSO_006860 | -
ATP:dUDP phosphotransferase | H(+) + ATP + dUDP <-> dUTP(3-) + ADP | intracellular | 2.7.4.6 | KSO_008975 | -
Uridine 5'-monophosphate phosphohydrolase | H2O + UMP(2-) <-> uridine + phosphate | intracellular | 3.1.3.1, 3.1.3.2, 3.1.3.25, 3.1.3.31, 3.1.3.5, 3.1.4.16 | KSO_015150 | -
Uridine triphosphate pyrophosphohydrolase | H(+) + diphosphate(3-) + UMP(2-) <-> UTP (3-) + H2O | intracellular | 3.1.3.31, 3.1.4.1, 3.6.1.19, 3.6.1.23, 3.6.1.8, 3.6.1.9 | KSO_006335 | -
ATP:UDP phosphotransferase | H(+) + UDP + ATP <-> UTP (3-) + ADP | intracellular | 2.7.4.6 | KSO_008975 | -
UTP:L-glutamine amido-ligase (ADP-forming) | 2 H(+) + CTP(3-) + ADP + L-glutamate + phosphate <-> UTP (3-) + H2O + ATP + L-glutamine zwitterion | intracellular | 6.3.4.2 | KSO_001870 | -
hydrogen-carbonate:L-glutamine amido-ligase (ADP-forming, carbamate-phosphorylating) | H2O + 2 ATP + L-glutamine zwitterion + bicarbonate <-> 2 H(+) + carbamoyl phosphate(2-) + 2 ADP + L-glutamate + phosphate | intracellular | 6.3.5.5 | KSO_011685 or KSO_011690 or KSO_014225 or KSO_014230 | -
carbamoyl-phosphate:L-aspartate carbamoyltransferase | H(+) + N-carbamoyl-L-aspartate(2-) + phosphate <-> carbamoyl phosphate(2-) + L-aspartate(1-) | intracellular | 2.1.3.2 | KSO_011700 | -
Cytidine:orthophosphate alpha-D-ribosyltransferase | cytidine + phosphate <-> alpha-D-ribose 1-phosphate(2-) + cytosine | intracellular | 2.4.2.2 | KSO_000825 | -
Cytidine ribohydrolase | H2O + cytidine <-> beta-D-ribose + cytosine | intracellular | 3.2.2.1, 3.2.2.3, 3.2.2.8 | KSO_000825 | -
(S)-dihydroorotate:fumarate oxidoreductase | orotate + succinate(2-) <-> (S)-dihydroorotate + fumarate(2-) | intracellular | 1.3.98.1 | KSO_011675 | -
(S)-dihydroorotate amidohydrolase | H2O + (S)-dihydroorotate <-> H(+) + N-carbamoyl-L-aspartate(2-) | intracellular | 3.5.2.3 | KSO_011695 | -
(S)-dihydroorotate:quinone oxidoreductase | orotate + a quinol <-> a quinone + (S)-dihydroorotate | intracellular | 1.3.5.2 | KSO_011675 | -
(S)-dihydroorotate:NAD+ oxidoreductase | H(+) + NADH(2-) + orotate <-> (S)-dihydroorotate + NAD(+) | intracellular | 1.3.1.14, 1.3.3.2, 1.3.99.11 | KSO_011675 | -
ATP:CDP phosphotransferase | H(+) + CDP + ATP <-> CTP(3-) + ADP | intracellular | 2.7.4.3, 2.7.4.6 | KSO_008975 | -
ATP:CMP phosphotransferase | CDP + ADP <-> ATP + CMP | intracellular | 2.7.4.14, 2.7.4.25, 2.7.4.3 | KSO_008890 | -
2',3'-Cyclic UMP 3'-nucleotidohydrolase | H2O + 2',3'-cyclic UMP <-> H(+) + 3'-UMP | intracellular | 3.1.4.16 | KSO_015790 | -
2',3'-Cyclic CMP 3'-nucleotidohydrolase | H2O + 2',3'-cyclic CMP <-> H(+) + 3'-CMP | intracellular | 3.1.4.16 | KSO_015790 | -
2'-Deoxyuridine 5'-diphosphate:oxidized-thioredoxin 2'-oxidoreductase | thioredoxin + UDP <-> thioredoxin disulfide + H2O + dUDP | intracellular | 1.17.4.1 | KSO_010740 or KSO_010745 | -
NADPH:oxidized-thioredoxin oxidoreductase | H(+) + thioredoxin disulfide + NADPH <-> thioredoxin + NADP(+) | intracellular | 1.6.4.5, 1.8.1.9 | KSO_003095 or KSO_004560 or KSO_008860 or KSO_017920 | -
2'-Deoxycytidine diphosphate:oxidized-thioredoxin 2'-oxidoreductase | thioredoxin + CDP <-> thioredoxin disulfide + H2O + dCDP | intracellular | 1.17.4.1 | KSO_010740 or KSO_010745 | -
ATP:dCMP phosphotransferase | dCDP + ADP <-> dCMP(2-) + ATP | intracellular | 2.7.4.14, 2.7.4.25, 2.7.4.- | KSO_008890 | -
ATP:deoxycitidine 5'-phosphotransferase | H(+) + dCMP(2-) + ADP <-> ATP + 2'-deoxycytidine | intracellular | 2.7.1.145, 2.7.1.21, 2.7.1.74, 2.7.1.76 | KSO_019335 | -
2'-Deoxycytidine 5'-monophosphate phosphohydrolase | H2O + dCMP(2-) <-> 2'-deoxycytidine + phosphate | intracellular | 3.1.3.-, 3.1.3.5 | KSO_015150 | -
dCDP nucleotidohydrolase | H2O + dCDP <-> H(+) + dCMP(2-) + phosphate | intracellular | 3.6.1.12, 3.6.1.15, 3.6.1.19, 3.6.1.6, 3.6.1.9 | KSO_008890 | -

Subsystem: Pyrimidine metabolism